Histidine metabolism in Saccharomyces cerevisiae
Subsystem of S. cerevisiae genome-scale model (bheavner/yeast_models), a genome-scale metabolic model of Saccharomyces cerevisiae. It holds 9 reactions.

1. ATP phosphoribosyltransferase (HIS1), EC 2.4.2.17
   5-phospho-alpha-D-ribose 1-diphosphate + ATP → 1-(5-phospho-D-ribosyl)-ATP + diphosphate  (cytoplasm)

2. Phosphoribosyl-ATP pyrophosphohydrolase (HIS4_1), EC 3.6.1.31
   1-(5-phospho-D-ribosyl)-ATP → phosphoribosyl-AMP + diphosphate  (cytoplasm)

3. Phosphoribosyl-AMP cyclohydrolase (HIS4_2), EC 3.5.4.19
   phosphoribosyl-AMP → 1-(5-phospho-D-ribosyl)-5-[(5-phospho-D-ribosylamino)methylideneamino]imidazole-4-carboxamide  (cytoplasm)

4. 1-(5-phosphoribosyl)-5-[(5-phosphoribosylamino)methylideneamino] imidazole-4-carboxamide isomerase (HIS6), EC 5.3.1.16
   1-(5-phospho-D-ribosyl)-5-[(5-phospho-D-ribosylamino)methylideneamino]imidazole-4-carboxamide → 5-[(5-phospho-1-deoxy-D-ribulos-1-ylamino)methylideneamino]-1-(5-phospho-D-ribosyl)imidazole-4-carboxamide  (cytoplasm)

5. Imidazole glycerol phosphate synthase hisHF (HIS7), EC 2.4.2.-
   L-glutamine + 5-[(5-phospho-1-deoxy-D-ribulos-1-ylamino)methylideneamino]-1-(5-phospho-D-ribosyl)imidazole-4-carboxamide → 5-amino-1-(5-phospho-D-ribosyl)imidazole-4-carboxamide + D-erythro-1-(imidazol-4-yl)glycerol 3-phosphate + L-glutamate  (cytoplasm)

6. Imidazoleglycerol-phosphate dehydratase (HIS3), EC 4.2.1.19
   D-erythro-1-(imidazol-4-yl)glycerol 3-phosphate → 3-(imidazol-4-yl)-2-oxopropyl phosphate  (cytoplasm)

7. Histidinol-phosphate aminotransferase (HIS5), EC 2.6.1.9
   3-(imidazol-4-yl)-2-oxopropyl phosphate + L-glutamate → 2-oxoglutarate + L-histidinol phosphate  (cytoplasm)

8. Histidinol-phosphatase (HIS2), EC 3.1.3.15
   L-histidinol phosphate → L-histidinol + phosphate  (cytoplasm)

9. Histidinol dehydrogenase (HIS4_3), EC 1.1.1.23
   L-histidinol + 2 NAD(+) → L-histidine + 2 NADH  (cytoplasm)